A KEGG organism pathway
Organism: Bacillus thuringiensis Al Hakam (Prokaryotes > Bacteria > Bacilli > Bacillus)
Genes are placed on KEGG's reference pathway by orthology. The organism may not use every step.

Interactions and regulation (reference wiring, genes placed by orthology):
Key: -> activation, -| inhibition, => induced expression, =| repressed expression, --- binding, -+- dissociation, ..> indirect effect, -/- lost interaction, ... state change.
BALH_1335 [MMAB] -> Cob(II)alamin (binding/association)

Genes:
BALH_1335: ATP:cob(I)alamin adenosyltransferase [K00798; EC 2.5.1.17]
metH (BALH_3850): methionine synthase (B12-dependent) [K00548; EC 2.1.1.13]

This pathway is Cobalamin transport and metabolism - Bacillus thuringiensis Al Hakam.
KEGG pathway btl04980
Class: Organismal Systems > Digestive system
